Path2Models BMID000000141548: Caprolactam degradation
Organism: Mycobacterium smegmatis (strain ATCC 700084 / mc(2)155)
8 reactions and 30 genes.
The model assigns no subsystems; reactions are grouped by the KEGG pathway of their KEGG reaction, so a group may be only a fragment of its pathway. Arrows are two-way because the pipeline did not curate directions.

1. (S)-3-hydroxyacyl-CoA:NAD+ oxidoreductase, EC 1.1.1.157, 1.1.1.35
   H(+) + NADH(2-) + 3-oxoadipyl-CoA(5-) ⇌ 3-hydroxyadipyl-CoA + NAD(+)  (intracellular)
   Genes: MSMEG_0912 or MSMEG_4110 or MSMEG_4115 or MSMEG_4116 or MSMEG_5720

2. (3S)-3-hydroxyacyl-CoA hydro-lyase, EC 4.2.1.17
   H2O + 2,3-didehydroadipoyl-CoA ⇌ 3-hydroxyadipyl-CoA  (intracellular)
   Genes: MSMEG_1048 or MSMEG_1331 or MSMEG_1388 or MSMEG_1390 or MSMEG_2227 or MSMEG_2328 or MSMEG_2641 or MSMEG_3139 or MSMEG_4709 or MSMEG_5185 or MSMEG_5276 or MSMEG_5277 or MSMEG_5495 or MSMEG_5639 or MSMEG_5886 or MSMEG_5915 or MSMEG_6001 or MSMEG_6353 or MSMEG_5720

3. cyclohexanol:NAD+ oxidoreductase, EC 1.1.1.1, 1.1.1.163, 1.1.1.243, 1.1.1.245, 1.1.1.90
   H(+) + NADH(2-) + cyclohexanone ⇌ cyclohexanol + NAD(+)  (intracellular)
   Genes: MSMEG_2034 or MSMEG_4039

4. R06943, EC 1.3.99.-
   FAD + cis-3,4-dehydroadipyl-CoA ⇌ FADH2 + 2,3-didehydroadipoyl-CoA  (intracellular)
   Genes: MSMEG_2205

5. 6-oxohexanoate:NADP oxidoreductase, EC 1.2.1.4, 1.2.1.63
   H2O + NADP(+) + 6-oxohexanoate ⇌ 2 H(+) + adipate(2-) + NADPH  (intracellular)
   Genes: MSMEG_6134

6. epsilon-Caprolactone lactonohydrolase, EC 3.1.1.-, 3.1.1.17
   H2O + hexano-6-lactone ⇌ H(+) + 6-hydroxyhexanoate  (intracellular)
   Genes: MSMEG_1274

7. R06622, EC 1.14.13.22
   H2O + NADP(+) + 2-hydroxyhexano-6-lactone ⇌ H(+) + 2-hydroxycyclohexan-1-one + dioxygen + NADPH  (intracellular)
   Genes: MSMEG_2567 or MSMEG_5625

8. Cyclohexanone,NADPH:oxygen oxidoreductase (6-hydroxylating 1,2-lactonizing), EC 1.14.13.16, 1.14.13.22
   H2O + hexano-6-lactone + NADP(+) ⇌ H(+) + dioxygen + NADPH + cyclohexanone  (intracellular)
   Genes: MSMEG_2567 or MSMEG_5625

Genes: MSMEG_1048, MSMEG_1331, MSMEG_1388, MSMEG_1390, MSMEG_2227, MSMEG_2328, MSMEG_2641, MSMEG_3139, MSMEG_4709, MSMEG_5185, MSMEG_5276, MSMEG_5277, MSMEG_5495, MSMEG_5639, MSMEG_5886, MSMEG_5915, MSMEG_6001, MSMEG_6353, MSMEG_5720, MSMEG_0912, MSMEG_4110, MSMEG_4115, MSMEG_4116, MSMEG_2205, MSMEG_6134, MSMEG_2034, MSMEG_4039, MSMEG_1274, MSMEG_2567, MSMEG_5625